NCI_H226 (SysBioChalmers/EnzymeConstrained_humanModels): Beta oxidation of unsaturated fatty acids (n-9) (mitochondrial)
Organism: Homo sapiens
21 reactions and 13 genes.

1. Medium-Chain Acyl Coenzyme A Dehydrogenase (HMR_3218), EC 1.3.8.7, 1.3.8.8, 1.3.8.9, 1.3.99.-
   (13Z)-docosenoyl-CoA + FAD -> FADH2 + trans,cis-2,13-docosadienoyl-CoA  (mitochondria)
   Genes: ACADVL or ACADM or ACAD9

2. Enoyl Coenzyme A Hydratase (HMR_3219), EC 4.2.1.17
   H2O + trans,cis-2,13-docosadienoyl-CoA -> 3(S)-hydroxy-13-cis-docosenoyl-CoA  (mitochondria)
   Genes: HADHA and EHHADH and ECHS1

3. 3-Hydroxyacyl Coenzyme A Dehydrogenase (HMR_3220), EC 1.1.1.35, 1.1.1.211
   3(S)-hydroxy-13-cis-docosenoyl-CoA + NAD+ -> 3-oxo-13cis-docosenoyl-CoA + H+ + NADH  (mitochondria)
   Genes: HSD17B10 and HADHA and HADH

4. Acetyl Coenzyme A C-Acyltransferase (HMR_3221), EC 2.3.1.16, 1.1.1.211
   3-oxo-13cis-docosenoyl-CoA + CoA -> (11Z)-eicosenoyl-CoA + acetyl-CoA  (mitochondria)
   Genes: HADHA and HADHB and ACAA2

5. Medium-Chain Acyl Coenzyme A Dehydrogenase (HMR_3222), EC 1.3.8.7, 1.3.8.8, 1.3.8.9, 1.3.99.-
   (11Z)-eicosenoyl-CoA + FAD -> FADH2 + trans,cis-2,11-eicosadienoyl-CoA  (mitochondria)
   Genes: ACADVL or ACADM or ACAD9

6. Enoyl Coenzyme A Hydratase (HMR_3223), EC 4.2.1.17
   H2O + trans,cis-2,11-eicosadienoyl-CoA -> 3(S)-hydroxy-11-cis-eicosenoyl-CoA  (mitochondria)
   Genes: HADHA and EHHADH and ECHS1

7. 3-Hydroxyacyl Coenzyme A Dehydrogenase (HMR_3224), EC 1.1.1.35, 1.1.1.211
   3(S)-hydroxy-11-cis-eicosenoyl-CoA + NAD+ -> 3-oxo-11-cis-eicosenoyl-CoA + H+ + NADH  (mitochondria)
   Genes: HSD17B10 and HADHA and HADH

8. Acetyl Coenzyme A C-Acyltransferase (HMR_3225), EC 2.3.1.16, 1.1.1.211
   3-oxo-11-cis-eicosenoyl-CoA + CoA -> acetyl-CoA + oleoyl-CoA  (mitochondria)
   Genes: HADHA and HADHB and ACAA2

9. HMR_3226, EC 1.3.8.7, 1.3.8.8, 1.3.8.9, 1.3.99.-
   FAD + oleoyl-CoA -> FADH2 + trans,cis-octadeca-2,9-dienoyl-CoA  (mitochondria)
   Genes: ACADVL or ACADM or ACAD9

10. HMR_3227, EC 4.2.1.17
   H2O + trans,cis-octadeca-2,9-dienoyl-CoA -> (S)-3-hydroxyoleyleoyl-CoA  (mitochondria)
   Genes: HADHA and EHHADH and ECHS1

11. HMR_3228, EC 1.1.1.35, 1.1.1.211
   (S)-3-hydroxyoleyleoyl-CoA + NAD+ -> 3-oxooleoyl-CoA + H+ + NADH  (mitochondria)
   Genes: HSD17B10 and HADHA and HADH

12. Acetyl Coenzyme A C-Acyltransferase (HMR_3229), EC 2.3.1.16, 1.1.1.211
   3-oxooleoyl-CoA + CoA -> 7-hexadecenoyl-CoA + acetyl-CoA  (mitochondria)
   Genes: HADHA and HADHB and ACAA2

13. Medium-Chain Acyl Coenzyme A Dehydrogenase (HMR_3230), EC 1.3.8.7, 1.3.8.8, 1.3.8.9, 1.3.99.-
   7-hexadecenoyl-CoA + FAD -> FADH2 + trans,cis-hexadeca-2,7-dienoyl-CoA  (mitochondria)
   Genes: ACADVL or ACADM or ACAD9
   Evidence: PMID 1047780, 8973539, 11135616

14. Enoyl Coenzyme A Hydratase (HMR_3231), EC 4.2.1.17
   H2O + trans,cis-hexadeca-2,7-dienoyl-CoA -> (S)-3-hydroxy-7-hexadecenoyl-CoA  (mitochondria)
   Genes: HADHA and EHHADH and ECHS1
   Evidence: PMID 9920399, 10407780, 9568246, 7923814

15. 3-Hydroxyacyl Coenzyme A Dehydrogenase (HMR_3232), EC 1.1.1.35, 1.1.1.211
   (S)-3-hydroxy-7-hexadecenoyl-CoA + NAD+ -> 3-oxo-7-hexadecenoyl-CoA + H+ + NADH  (mitochondria)
   Genes: HSD17B10 and HADHA and HADH
   Evidence: PMID 7923814, 8319713, 11427448, 9920399

16. Acetyl Coenzyme A C-Acyltransferase (HMR_3233), EC 2.3.1.16, 1.1.1.211
   3-oxo-7-hexadecenoyl-CoA + CoA -> 5-tetradecenoyl-CoA + acetyl-CoA  (mitochondria)
   Genes: HADHA and HADHB and ACAA2
   Evidence: PMID 7923814, 9920399, 9568246

17. Medium-Chain Acyl Coenzyme A Dehydrogenase (HMR_3234), EC 1.3.8.7, 1.3.8.8, 1.3.8.9, 1.3.99.-
   5-tetradecenoyl-CoA + FAD -> FADH2 + trans,cis-myristo-2,5-dienoyl-CoA  (mitochondria)
   Genes: ACADVL or ACADM or ACAD9
   Evidence: PMID 1047780, 8973539, 11135616

18. Enoyl Coenzyme A Hydratase (HMR_3235), EC 4.2.1.17
   H2O + trans,cis-myristo-2,5-dienoyl-CoA -> cis-(3S)-hydroxytetradec-5-enoyl-CoA  (mitochondria)
   Genes: HADHA and EHHADH and ECHS1
   Evidence: PMID 9568246, 7923814, 9920399, 10407780

19. 3-Hydroxyacyl Coenzyme A Dehydrogenase (HMR_3236), EC 1.1.1.35, 1.1.1.211
   cis-(3S)-hydroxytetradec-5-enoyl-CoA + NAD+ -> 3-oxomyrist-5-enoyl-CoA + H+ + NADH  (mitochondria)
   Genes: HSD17B10 and HADHA and HADH
   Evidence: PMID 8319713, 11427448, 9920399, 7923814

20. Acetyl Coenzyme A C-Acyltransferase (HMR_3237), EC 2.3.1.16, 1.1.1.211
   3-oxomyrist-5-enoyl-CoA + CoA -> (3Z)-dodecenoyl-CoA + acetyl-CoA  (mitochondria)
   Genes: HADHA and HADHB and ACAA2
   Evidence: PMID 9920399, 9568246, 7923814

21. HMR_3239, EC 5.3.3.8, 5.3.3.-
   (2E)-dodecenoyl-CoA <-> (3Z)-dodecenoyl-CoA  (mitochondria)
   Genes: ECH1 or ECI1 or ECI2
   Evidence: PMID 8486162

Genes: ACADVL, ACADM, ACAD9, HADHA, EHHADH, ECHS1, HSD17B10, HADH, HADHB, ACAA2, ECH1, ECI1, ECI2